Metabolic pathways - Mycoplasmopsis agalactiae PG2
KEGG pathway maa01100
Organism: Mycoplasmopsis agalactiae PG2 (Prokaryotes > Bacteria > Mycoplasmatota > Mycoplasmopsis)
Projected from a reference pathway through KEGG orthologs, so not all of it need apply to this organism.
Class: Pathway map

Glycolysis, core module involving three-carbon compounds (module M00002, complete in this genome):
1. Glycerone phosphate <=> D-Glyceraldehyde 3-phosphate. D-Glyceraldehyde 3-phosphate <=> Glycerone phosphate (R01015, EC 5.3.1.1). Catalysed by triosephosphate isomerase (TIM): tpiA (MAG5140).
2. D-Glyceraldehyde 3-phosphate <=> 3-Phospho-D-glyceroyl phosphate. D-Glyceraldehyde 3-phosphate + Orthophosphate + NAD+ <=> 3-Phospho-D-glyceroyl phosphate + NADH + H+ (R01061, EC 1.2.1.12). Catalysed by glyceraldehyde 3-phosphate dehydrogenase (phosphorylating): gap (MAG0550).
3. 3-Phospho-D-glyceroyl phosphate <=> 3-Phospho-D-glycerate. ATP + 3-Phospho-D-glycerate <=> ADP + 3-Phospho-D-glyceroyl phosphate (R01512, EC 2.7.2.3). Catalysed by phosphoglycerate kinase: pgk (MAG5860).
4. 3-Phospho-D-glycerate <=> 2-Phospho-D-glycerate. 2-Phospho-D-glycerate <=> 3-Phospho-D-glycerate (R01518, EC 5.4.2.12). Catalysed by 2,3-bisphosphoglycerate-independent phosphoglycerate mutase: pgm (MAG6890).
5. 2-Phospho-D-glycerate <=> Phosphoenolpyruvate. 2-Phospho-D-glycerate <=> Phosphoenolpyruvate + H2O (R00658, EC 4.2.1.11). Catalysed by enolase 1/2/3: eno (MAG3190).
6. Phosphoenolpyruvate <=> Pyruvate. ATP + Pyruvate <=> ADP + Phosphoenolpyruvate (R00200, EC 2.7.1.40). Catalysed by pyruvate kinase: pyk (MAG1440).

Phosphate acetyltransferase-acetate kinase pathway, acetyl-CoA => acetate (module M00579, complete in this genome):
1. Acetyl-CoA <=> Acetyl phosphate. Acetyl-CoA + Orthophosphate <=> CoA + Acetyl phosphate (R00230, EC 2.3.1.8). Catalysed by phosphate acetyltransferase: pta (MAG1390), pta (MAG4920).
2. Acetyl phosphate <=> Acetate. ATP + Acetate <=> ADP + Acetyl phosphate (R00315, EC 2.7.2.1). Catalysed by acetate kinase: ackA (MAG1400), ackA (MAG4930).

Reductive pentose phosphate cycle (Calvin cycle) (module M00165, partly present):
1. CO2 + D-Ribulose 1,5-bisphosphate <=> 3-Phospho-D-glycerate. Reaction R00024. No gene is listed for this step.
2. 3-Phospho-D-glycerate <=> 3-Phospho-D-glyceroyl phosphate. Reaction R01512 (pgk), as in step 3 of module M00002.
3. 3-Phospho-D-glyceroyl phosphate <=> D-Glyceraldehyde 3-phosphate. Reaction R01061 (gap), as in step 2 of module M00002.
4. D-Glyceraldehyde 3-phosphate <=> Glycerone phosphate. Reaction R01015 (tpiA), as in step 1 of module M00002.
5. D-Glyceraldehyde 3-phosphate + Glycerone phosphate <=> D-Fructose 1,6-bisphosphate. D-Fructose 1,6-bisphosphate <=> Glycerone phosphate + D-Glyceraldehyde 3-phosphate (R01068, EC 4.1.2.13). Catalysed by fructose-bisphosphate aldolase, class II: fba (MAG0780).
6. D-Fructose 1,6-bisphosphate <=> D-Fructose 6-phosphate. Reaction R00762. No gene is listed for this step.
7. D-Fructose 6-phosphate + D-Glyceraldehyde 3-phosphate <=> D-Erythrose 4-phosphate + D-Xylulose 5-phosphate (R01067, EC 2.2.1.1). Catalysed by transketolase: tkt (MAG1930).
8. D-Erythrose 4-phosphate + Glycerone phosphate <=> Sedoheptulose 1,7-bisphosphate. Sedoheptulose 1,7-bisphosphate <=> Glycerone phosphate + D-Erythrose 4-phosphate (R01829, EC 4.1.2.13). Catalysed by fructose-bisphosphate aldolase, class II: fba.
9. From the product of step 7: D-Erythrose 4-phosphate + D-Fructose 6-phosphate <=> Sedoheptulose 7-phosphate + D-Glyceraldehyde 3-phosphate. Reaction R08575. No gene is listed for this step.
10. From the product of step 8: Sedoheptulose 1,7-bisphosphate <=> Sedoheptulose 7-phosphate. Reaction R01845. No gene is listed for this step.
11. Sedoheptulose 7-phosphate + D-Glyceraldehyde 3-phosphate <=> D-Ribose 5-phosphate + D-Xylulose 5-phosphate (R01641, EC 2.2.1.1). Catalysed by transketolase: tkt.
12. D-Ribose 5-phosphate <=> D-Ribulose 5-phosphate (R01056, EC 5.3.1.6). Catalysed by ribose 5-phosphate isomerase B: MAG1110.
13. From the product of step 11: D-Xylulose 5-phosphate <=> D-Ribulose 5-phosphate. D-Ribulose 5-phosphate <=> D-Xylulose 5-phosphate (R01529, EC 5.1.3.1). Catalysed by ribulose-phosphate 3-epimerase: rpe (MAG2140).
14. D-Ribulose 5-phosphate <=> D-Ribulose 1,5-bisphosphate. Reaction R01523. No gene is listed for this step.

Pentose phosphate pathway (Pentose phosphate cycle) (module M00004, partly present):
1. beta-D-Glucose 6-phosphate <=> D-Glucono-1,5-lactone 6-phosphate. Reaction R02736 or R10907. No gene is listed for this step.
2. D-Glucono-1,5-lactone 6-phosphate <=> 6-Phospho-D-gluconate. Reaction R02035. No gene is listed for this step.
3. 6-Phospho-D-gluconate <=> D-Ribulose 5-phosphate. Reaction R01528 or R10221. No gene is listed for this step.
4. D-Ribulose 5-phosphate <=> D-Xylulose 5-phosphate. Reaction R01529 (rpe), as in step 13 of module M00165.
5. From the product of step 3: D-Ribulose 5-phosphate <=> D-Ribose 5-phosphate. Reaction R01056 (MAG1110), as in step 12 of module M00165.
6. D-Ribose 5-phosphate + D-Xylulose 5-phosphate <=> Sedoheptulose 7-phosphate + D-Glyceraldehyde 3-phosphate. Reaction R01641 (tkt), as in step 11 of module M00165.
7. Sedoheptulose 7-phosphate + D-Glyceraldehyde 3-phosphate <=> D-Erythrose 4-phosphate + D-Fructose 6-phosphate. Reaction R08575. No gene is listed for this step.
8. D-Erythrose 4-phosphate + D-Xylulose 5-phosphate <=> D-Fructose 6-phosphate + D-Glyceraldehyde 3-phosphate. Reaction R01067 (tkt), as in step 7 of module M00165.
9. D-Fructose 6-phosphate <=> alpha-D-Glucose 6-phosphate. alpha-D-Glucose 6-phosphate <=> D-Fructose 6-phosphate (R13199, EC 5.3.1.9). Catalysed by glucose-6-phosphate isomerase: pgiB (MAG3160), pgiB (MAG3170).
10. alpha-D-Glucose 6-phosphate <=> beta-D-Glucose 6-phosphate (R02739, EC 5.3.1.9). Catalysed by glucose-6-phosphate isomerase: pgiB.

Ascorbate degradation, ascorbate => D-xylulose-5P (module M00550, partly present):
1. Ascorbate <=> L-Ascorbate 6-phosphate. Protein N(pi)-phospho-L-histidine + Ascorbate <=> Protein histidine + L-Ascorbate 6-phosphate (R07671, EC 2.7.1.194). Catalysed by ascorbate PTS system EIIA or EIIAB component: MAG6360; ascorbate PTS system EIIB component: sgaB (MAG6370); ascorbate PTS system EIIC component: MAG6380.
2. L-Ascorbate 6-phosphate <=> 3-Dehydro-L-gulonate 6-phosphate. Reaction R07677. No gene is listed for this step.
3. 3-Dehydro-L-gulonate 6-phosphate <=> L-Xylulose 5-phosphate. 3-Dehydro-L-gulonate 6-phosphate + H+ <=> L-Xylulose 5-phosphate + CO2 (R07125, EC 4.1.1.85). Catalysed by 3-dehydro-L-gulonate-6-phosphate decarboxylase: MAG6350.
4. L-Xylulose 5-phosphate <=> L-Ribulose 5-phosphate. L-Ribulose 5-phosphate <=> L-Xylulose 5-phosphate (R03244, EC 5.1.3.22). Catalysed by L-ribulose-5-phosphate 3-epimerase: MAG6340.
5. L-Ribulose 5-phosphate <=> D-Xylulose 5-phosphate (R05850, EC 5.1.3.4). Catalysed by L-ribulose-5-phosphate 4-epimerase: MAG6330.

Pyrimidine ribonucleotide biosynthesis, UMP => UDP/UTP,CDP/CTP (module M00052, partly present):
1. UMP <=> UDP. ATP + UMP <=> ADP + UDP (R00158, EC 2.7.4.22). Catalysed by uridylate kinase: pyrH (MAG0460).
2. UDP <=> UTP. Reaction R00156. No gene is listed for this step.
3. UTP <=> CTP. ATP + UTP + Ammonia <=> ADP + Orthophosphate + CTP (R00571, EC 6.3.4.2). Catalysed by CTP synthase: pyrG (MAG2190). Alternatively: ATP + UTP + L-Glutamine + H2O <=> ADP + Orthophosphate + CTP + L-Glutamate (R00573, EC 6.3.4.2). Catalysed by CTP synthase: pyrG.
4. CTP <=> CDP. Reaction R00570. No gene is listed for this step.

C1-unit interconversion, prokaryotes (module M00140, partly present):
1. Tetrahydrofolate <=> 5,10-Methylenetetrahydrofolate. 5,10-Methylenetetrahydrofolate + Glycine + H2O <=> Tetrahydrofolate + L-Serine (R00945, EC 2.1.2.1). Catalysed by glycine hydroxymethyltransferase: glyA (MAG0700).
2. 5,10-Methylenetetrahydrofolate <=> 5,10-Methenyltetrahydrofolate. 5,10-Methylenetetrahydrofolate + NADP+ <=> 5,10-Methenyltetrahydrofolate + NADPH (R01220, EC 1.5.1.5). Catalysed by methylenetetrahydrofolate dehydrogenase (NADP+) / methenyltetrahydrofolate cyclohydrolase: folD (MAG1380).
3. 5,10-Methenyltetrahydrofolate <=> 10-Formyltetrahydrofolate. 5,10-Methenyltetrahydrofolate + H2O <=> 10-Formyltetrahydrofolate + H+ (R01655, EC 3.5.4.9). Catalysed by methylenetetrahydrofolate dehydrogenase (NADP+) / methenyltetrahydrofolate cyclohydrolase: folD.
4. 10-Formyltetrahydrofolate <=> Tetrahydrofolate. Reaction R00943. No gene is listed for this step.

Methionine degradation (module M00035, partly present):
1. L-Methionine <=> S-Adenosyl-L-methionine. Orthophosphate + Diphosphate + S-Adenosyl-L-methionine <=> ATP + L-Methionine + H2O (R00177, EC 2.5.1.6). Catalysed by S-adenosylmethionine synthetase: metK (MAG5800).
2. S-Adenosyl-L-methionine <=> S-Adenosyl-L-homocysteine. S-Adenosyl-L-methionine + DNA cytosine <=> S-Adenosyl-L-homocysteine + 5-Methylcytosine in DNA (R04858, EC 2.1.1.37). Catalysed by DNA (cytosine-5)-methyltransferase 1: MAG3310.
3. S-Adenosyl-L-homocysteine <=> L-Homocysteine. Reaction R00192. No gene is listed for this step.
4. L-Serine + L-Homocysteine <=> L-Cystathionine. Reaction R01290. No gene is listed for this step.

UDP-Glc biosynthesis, Glc => UDP-Glc (module M00549, partly present):
1. alpha-D-Glucose <=> alpha-D-Glucose 6-phosphate. Reaction R01786 or R02189. No gene is listed for this step.
2. alpha-D-Glucose 6-phosphate <=> D-Glucose 1-phosphate. D-Glucose 1-phosphate <=> alpha-D-Glucose 6-phosphate (R00959, EC 5.4.2.2). Catalysed by phosphoglucomutase: MAG4650.
3. D-Glucose 1-phosphate <=> UDP-glucose. UTP + D-Glucose 1-phosphate <=> Diphosphate + UDP-glucose (R00289, EC 2.7.7.9). Catalysed by UTP--glucose-1-phosphate uridylyltransferase: gtaB (MAG4580).

Further reactions:
L-Glutamate <=> L-Glutamyl-tRNA(Glu). tRNA(Glu) + L-Glutamate + ATP <=> L-Glutamyl-tRNA(Glu) + Diphosphate + AMP (R05578, EC 6.1.1.24). Catalysed by nondiscriminating glutamyl-tRNA synthetase: gltX (MAG5780).
Glycine <=> Ammonia. Glycine + Tetrahydrofolate + NAD+ <=> 5,10-Methylenetetrahydrofolate + Ammonia + CO2 + NADH + H+ (R01221, EC 1.4.1.27). Catalysed by dihydrolipoyl dehydrogenase: pdhD (MAG0960).
Uridine <=> alpha-D-Ribose 1-phosphate. Uridine + Orthophosphate <=> Uracil + alpha-D-Ribose 1-phosphate (R01876, EC 2.4.2.2). Catalysed by pyrimidine-nucleoside phosphorylase: deoA (MAG5120).
Guanosine <=> alpha-D-Ribose 1-phosphate. Guanosine + Orthophosphate <=> Guanine + alpha-D-Ribose 1-phosphate (R02147, EC 2.4.2.1). Catalysed by purine-nucleoside phosphorylase: deoD (MAG4180), deoD (MAG5110).
5-Amino-6-(5'-phospho-D-ribitylamino)uracil <=> 5-Amino-6-(1-D-ribitylamino)uracil. 5-Amino-6-(5'-phospho-D-ribitylamino)uracil + H2O <=> 5-Amino-6-(1-D-ribitylamino)uracil + Orthophosphate (R07280, EC 3.1.3.104). Catalysed by 5-amino-6-(5-phospho-D-ribitylamino)uracil phosphatase: MAG1840.
Riboflavin <=> FMN. ATP + Riboflavin <=> ADP + FMN (R00549, EC 2.7.1.26). Catalysed by riboflavin kinase / FMN adenylyltransferase: ribF (MAG2280).
FMN <=> FAD. ATP + FMN <=> Diphosphate + FAD (R00161, EC 2.7.7.2). Catalysed by riboflavin kinase / FMN adenylyltransferase: ribF.
Adenylyl-[sulfur-carrier protein] <=> Thiocarboxy-[sulfur-carrier protein]. [Enzyme]-S-sulfanylcysteine + Adenylyl-[sulfur-carrier protein] + Reduced acceptor <=> AMP + Thiocarboxy-[sulfur-carrier protein] + [Enzyme]-cysteine + Acceptor (R07461, EC 2.8.1.4). Catalysed by tRNA uracil 4-sulfurtransferase: thiI (MAG1310).
2-Hydroxy-6-ketononatrienedioate <=> 2-Hydroxy-2,4-pentadienoate. 2-Hydroxy-6-ketononatrienedioate + H2O <=> 2-Hydroxy-2,4-pentadienoate + Fumarate (R06789, EC 3.7.1.14). Catalysed by 2-hydroxy-6-oxonona-2,4-dienedioate hydrolase: lip (MAG0610).
Nicotinate D-ribonucleotide <=> Deamino-NAD+. ATP + Nicotinate D-ribonucleotide <=> Diphosphate + Deamino-NAD+ (R03005, EC 2.7.7.18). Catalysed by nicotinate-nucleotide adenylyltransferase: nadD (MAG0750).
Deamino-NAD+ <=> NAD+. ATP + Deamino-NAD+ + Ammonia <=> AMP + Diphosphate + NAD+ (R00189, EC 6.3.1.5). Catalysed by NAD+ synthase: nadE (MAG6600).
Enzyme N6-(dihydrolipoyl)lysine <=> Enzyme N6-(lipoyl)lysine. Enzyme N6-(dihydrolipoyl)lysine + NAD+ <=> Enzyme N6-(lipoyl)lysine + NADH + H+ (R07618, EC 1.8.1.4). Catalysed by dihydrolipoyl dehydrogenase: pdhD.
Anthraniloyl-CoA <=> 2-Methylquinolin-4-ol. Anthraniloyl-CoA + 2 Malonyl-CoA <=> 2-Methylquinolin-4-ol + 3 CO2 + 3 CoA (R12049, EC 2.3.1.-). Catalysed by acyl carrier protein: MAG7330.
Pantetheine 4'-phosphate <=> Dephospho-CoA. ATP + Pantetheine 4'-phosphate <=> Diphosphate + Dephospho-CoA (R03035, EC 2.7.7.3). Catalysed by pantetheine-phosphate adenylyltransferase: coaD (MAG1410).
Inosine <=> Hypoxanthine. Inosine + Orthophosphate <=> Hypoxanthine + alpha-D-Ribose 1-phosphate (R01863, EC 2.4.2.1). Catalysed by purine-nucleoside phosphorylase: deoD.
Thiamin monophosphate <=> Thiamine. Thiamin monophosphate + H2O <=> Thiamine + Orthophosphate (R02135, EC 3.1.3.100). Catalysed by ribosome biogenesis GTPase / thiamine phosphate phosphatase: engC (MAG2130).
dTMP <=> dTDP. ATP + dTMP <=> ADP + dTDP (R02094, EC 2.7.4.9). Catalysed by dTMP kinase: tmk (MAG6850).
Dephospho-CoA <=> CoA. ATP + Dephospho-CoA <=> ADP + CoA (R00130, EC 2.7.1.24). Catalysed by dephospho-CoA kinase: MAG6660.
Reduced FMN <=> FMN. Reduced FMN + NAD+ <=> FMN + NADH + H+ (R05705, EC 1.5.1.39). Catalysed by FMN reductase [NAD(P)H]: MAG4830.
AMP <=> ADP. ATP + AMP <=> 2 ADP (R00127, EC 2.7.4.3). Catalysed by adenylate kinase: adk (MAG5250).
GMP <=> GDP. ATP + GMP <=> ADP + GDP (R00332, EC 2.7.4.8). Catalysed by guanylate kinase: gmk (MAG2100).
Dihydrolipoylprotein <=> Lipoylprotein. Dihydrolipoylprotein + NAD+ <=> Lipoylprotein + NADH + H+ (R03815, EC 1.8.1.4). Catalysed by dihydrolipoyl dehydrogenase: pdhD.
1-Acyl-sn-glycerol 3-phosphate <=> Phosphatidate. Phosphatidate + CoA <=> 1-Acyl-sn-glycerol 3-phosphate + Acyl-CoA (R02241, EC 2.3.1.51). Catalysed by 1-acyl-sn-glycerol-3-phosphate acyltransferase: plsC (MAG7220).
Phosphatidate <=> CDP-diacylglycerol. CTP + Phosphatidate <=> Diphosphate + CDP-diacylglycerol (R01799, EC 2.7.7.41). Catalysed by phosphatidate cytidylyltransferase: cdsA (MAG6940).
D-Glucose 1-phosphate <=> D-Glucose 6-phosphate (R08639, EC 5.4.2.2). Catalysed by phosphoglucomutase: MAG4650.
D-Ribose 5-phosphate <=> 5-Phospho-alpha-D-ribose 1-diphosphate. ATP + D-Ribose 5-phosphate <=> AMP + 5-Phospho-alpha-D-ribose 1-diphosphate (R01049, EC 2.7.6.1). Catalysed by ribose-phosphate pyrophosphokinase: prs (MAG1870).
2-Oxoadipate <=> Glutaryl-CoA. 2-Oxoadipate + CoA + NAD+ <=> Glutaryl-CoA + CO2 + NADH + H+ (R01933, EC 1.2.1.-). Catalysed by dihydrolipoyl dehydrogenase: pdhD.
Octanoic acid <=> [Lipoyl-carrier protein E2]-N6-octanoyl-L-lysine. ATP + Octanoic acid + Lipoyl-carrier protein E2 <=> [Lipoyl-carrier protein E2]-N6-octanoyl-L-lysine + AMP + Diphosphate (R12429, EC 6.3.1.20). Catalysed by lipoate---protein ligase: lplA (MAG0070), lplA (MAG0600).
Retinol <=> Retinal. Retinol + NAD+ <=> Retinal + NADH + H+ (R02124, EC 1.1.1.1). Catalysed by alcohol dehydrogenase, propanol-preferring: adhT (MAG4280), adhT (MAG4340).
CoA <=> Acyl-carrier protein. CoA + Apo-[acyl-carrier protein] <=> Adenosine 3',5'-bisphosphate + Acyl-carrier protein (R01625, EC 2.7.8.7). Catalysed by holo-[acyl-carrier protein] synthase: acpS (MAG7230).
Propanoyl-CoA <=> Propanoyl phosphate. Propanoyl-CoA + Orthophosphate <=> Propanoyl phosphate + CoA (R00921, EC 2.3.1.8). Catalysed by phosphate acetyltransferase: pta.
Pyruvate <=> Acetyl-CoA. Pyruvate + CoA + NAD+ <=> Acetyl-CoA + CO2 + NADH + H+ (R00209, EC 1.2.1.104). Catalysed by pyruvate dehydrogenase E1 component subunit alpha: pdhA (MAG0930); pyruvate dehydrogenase E1 component subunit beta: pdhB (MAG0940); dihydrolipoyl dehydrogenase: pdhD; pyruvate dehydrogenase E2 component (dihydrolipoyllysine-residue acetyltransferase): pdhC (MAG0950).
Pyruvate <=> (S)-Lactate. (S)-Lactate + NAD+ <=> Pyruvate + NADH + H+ (R00703, EC 1.1.1.27). Catalysed by L-lactate dehydrogenase: ldh (MAG4900).
Phosphoenolpyruvate <=> Pyruvate. Nucleoside triphosphate + Pyruvate <=> NDP + Phosphoenolpyruvate (R02320, EC 2.7.1.40). Catalysed by pyruvate kinase: pyk.
2-Oxoglutarate <=> Succinyl-CoA. 2-Oxoglutarate + CoA + NAD+ <=> Succinyl-CoA + CO2 + NADH + H+ (R08549, EC 1.2.1.105). Catalysed by dihydrolipoyl dehydrogenase: pdhD.
2-Hydroxy-2,4-pentadienoate <=> 2-Hydroxy-6-oxonona-2,4-diene-1,9-dioate. 2-Hydroxy-2,4-pentadienoate + Succinate <=> 2-Hydroxy-6-oxonona-2,4-diene-1,9-dioate + H2O (R02603, EC 3.7.1.14). Catalysed by 2-hydroxy-6-oxonona-2,4-dienedioate hydrolase: lip.
GDP <=> GTP. GTP + Pyruvate <=> GDP + Phosphoenolpyruvate (R00430, EC 2.7.1.40). Catalysed by pyruvate kinase: pyk.
Guanine <=> GMP. GMP + Diphosphate <=> Guanine + 5-Phospho-alpha-D-ribose 1-diphosphate (R01229, EC 2.4.2.8). Catalysed by hypoxanthine phosphoribosyltransferase: hpt (MAG3840).
Xanthine <=> Xanthosine 5'-phosphate. Xanthosine 5'-phosphate + Diphosphate <=> Xanthine + 5-Phospho-alpha-D-ribose 1-diphosphate (R02142, EC 2.4.2.8). Catalysed by hypoxanthine phosphoribosyltransferase: hpt.
Xanthosine <=> Xanthine. Xanthosine + Orthophosphate <=> Xanthine + alpha-D-Ribose 1-phosphate (R02297, EC 2.4.2.1). Catalysed by purine-nucleoside phosphorylase: deoD.
Deoxyguanosine <=> Guanine. Deoxyguanosine + Orthophosphate <=> Guanine + 2-Deoxy-D-ribose 1-phosphate (R01969, EC 2.4.2.1). Catalysed by purine-nucleoside phosphorylase: deoD.
Folinic acid <=> 5,10-Methenyltetrahydrofolate. ATP + Folinic acid + H+ <=> ADP + Orthophosphate + 5,10-Methenyltetrahydrofolate (R02301, EC 6.3.3.2). Catalysed by 5-formyltetrahydrofolate cyclo-ligase: MAG5750.
Tetrahydrofolate <=> 10-Formyltetrahydrofolate. L-Methionyl-tRNA + 10-Formyltetrahydrofolate <=> Tetrahydrofolate + N-Formylmethionyl-tRNA (R03940, EC 2.1.2.9). Catalysed by methionyl-tRNA formyltransferase: fmt (MAG6280).
Adenosine <=> Adenine. Adenosine + Orthophosphate <=> Adenine + alpha-D-Ribose 1-phosphate (R01561, EC 2.4.2.1). Catalysed by purine-nucleoside phosphorylase: deoD.
AMP <=> Adenine. AMP + Diphosphate <=> Adenine + 5-Phospho-alpha-D-ribose 1-diphosphate (R00190, EC 2.4.2.7). Catalysed by adenine phosphoribosyltransferase: apt (MAG6960).
dATP <=> dADP. dATP + Pyruvate <=> dADP + Phosphoenolpyruvate (R01138, EC 2.7.1.40). Catalysed by pyruvate kinase: pyk.
dADP <=> dAMP. ATP + dAMP <=> ADP + dADP (R01547, EC 2.7.4.3). Catalysed by adenylate kinase: adk.
Deoxyadenosine <=> Adenine. Deoxyadenosine + Orthophosphate <=> Adenine + 2-Deoxy-D-ribose 1-phosphate (R02557, EC 2.4.2.1). Catalysed by purine-nucleoside phosphorylase: deoD.
1-(5'-Phosphoribosyl)-5-amino-4-imidazolecarboxamide <=> 5-Amino-4-imidazolecarboxyamide. 1-(5'-Phosphoribosyl)-5-amino-4-imidazolecarboxamide + Diphosphate <=> 5-Amino-4-imidazolecarboxyamide + 5-Phospho-alpha-D-ribose 1-diphosphate (R04378, EC 2.4.2.7). Catalysed by adenine phosphoribosyltransferase: apt.
Hypoxanthine <=> Deoxyinosine. Deoxyinosine + Orthophosphate <=> Hypoxanthine + 2-Deoxy-D-ribose 1-phosphate (R02748, EC 2.4.2.1). Catalysed by purine-nucleoside phosphorylase: deoD.
IMP <=> Hypoxanthine. IMP + Diphosphate <=> Hypoxanthine + 5-Phospho-alpha-D-ribose 1-diphosphate (R01132, EC 2.4.2.8). Catalysed by hypoxanthine phosphoribosyltransferase: hpt.
D-Fructose 1-phosphate <=> Glycerone phosphate. D-Fructose 1-phosphate <=> Glycerone phosphate + D-Glyceraldehyde (R02568, EC 4.1.2.13). Catalysed by fructose-bisphosphate aldolase, class II: fba.
Cytidine <=> Uridine. Cytidine + H2O <=> Uridine + Ammonia (R01878, EC 3.5.4.5). Catalysed by cytidine deaminase: cdd (MAG1160).
Uracil <=> Pseudouridine 5'-phosphate. Uracil + D-Ribose 5-phosphate <=> Pseudouridine 5'-phosphate + H2O (R01055, EC 4.2.1.70). Catalysed by pseudouridylate synthase: MAG0250.
Cytidine <=> Cytosine. Cytidine + Orthophosphate <=> Cytosine + alpha-D-Ribose 1-phosphate (R02296, EC 2.4.2.2). Catalysed by pyrimidine-nucleoside phosphorylase: deoA.
CDP <=> CMP. ATP + CMP <=> ADP + CDP (R00512, EC 2.7.4.25). Catalysed by CMP/dCMP kinase: cmk (MAG7250).
dUDP <=> dUMP. ATP + dUMP <=> ADP + dUDP (R02098, EC 2.7.4.9). Catalysed by dTMP kinase: tmk.
L-Serine <=> 5,10-Methylenetetrahydromethanopterin. L-Serine + 5,6,7,8-Tetrahydromethanopterin <=> 5,10-Methylenetetrahydromethanopterin + Glycine + H2O (R09099, EC 2.1.2.1). Catalysed by glycine hydroxymethyltransferase: glyA.
alpha-D-Ribose 1-phosphate <=> D-Ribose 5-phosphate (R01057, EC 5.4.2.2, 5.4.2.7). Catalysed by phosphoglucomutase: MAG4650; phosphopentomutase: deoB (MAG2800).
UMP <=> Uracil. UMP + Diphosphate <=> Uracil + 5-Phospho-alpha-D-ribose 1-diphosphate (R00966, EC 2.4.2.9). Catalysed by uracil phosphoribosyltransferase: upp (MAG3660).
Thiamin diphosphate <=> Thiamin monophosphate. Thiamin diphosphate + H2O <=> Thiamin monophosphate + Orthophosphate (R00615, EC 3.6.1.-). Catalysed by ribosome biogenesis GTPase / thiamine phosphate phosphatase: engC.
Thiamin diphosphate <=> Thiamin triphosphate. Thiamin diphosphate + ADP <=> Thiamin triphosphate + AMP (R11319, EC 2.7.4.3). Catalysed by adenylate kinase: adk.
Nicotinate D-ribonucleotide <=> Nicotinate. Nicotinate D-ribonucleotide + Diphosphate + ADP + Orthophosphate <=> Nicotinate + 5-Phospho-alpha-D-ribose 1-diphosphate + ATP + H2O + H+ (R01724, EC 6.3.4.21). Catalysed by nicotinate phosphoribosyltransferase: MAG5850.
Nicotinate D-ribonucleoside <=> Nicotinate. Nicotinate D-ribonucleoside + Orthophosphate <=> Nicotinate + alpha-D-Ribose 1-phosphate + H+ (R02295, EC 2.4.2.1). Catalysed by purine-nucleoside phosphorylase: deoD.
dGDP <=> dGTP. dGTP + Pyruvate <=> dGDP + Phosphoenolpyruvate (R01858, EC 2.7.1.40). Catalysed by pyruvate kinase: pyk.
dGDP <=> dGMP. ATP + dGMP <=> ADP + dGDP (R02090, EC 2.7.4.8). Catalysed by guanylate kinase: gmk.
dCDP <=> dCMP. ATP + dCMP <=> ADP + dCDP (R01665, EC 2.7.4.25). Catalysed by CMP/dCMP kinase: cmk.
Thymine <=> Thymidine. Thymidine + Orthophosphate <=> Thymine + 2-Deoxy-D-ribose 1-phosphate (R01570, EC 2.4.2.2). Catalysed by pyrimidine-nucleoside phosphorylase: deoA.
Thymidine <=> dTMP. ATP + Thymidine <=> ADP + dTMP (R01567, EC 2.7.1.21). Catalysed by thymidine kinase: tdk (MAG7010).
Reduced FMN <=> FMN. Reduced FMN + NADP+ <=> FMN + NADPH + H+ (R05706, EC 1.5.1.39). Catalysed by FMN reductase [NAD(P)H]: MAG4830.
Propanoate <=> Propanoyl phosphate. ATP + Propanoate <=> ADP + Propanoyl phosphate (R01353, EC 2.7.2.1). Catalysed by acetate kinase: ackA.
3,4-Dihydroxymandelaldehyde <=> 3,4-Dihydroxyphenylethyleneglycol. 3,4-Dihydroxyphenylethyleneglycol + NAD+ <=> 3,4-Dihydroxymandelaldehyde + NADH + H+ (R04880, EC 1.1.1.1). Catalysed by alcohol dehydrogenase, propanol-preferring: adhT.
3'-Phosphoadenylyl sulfate <=> Adenylyl sulfate. 3'-Phosphoadenylyl sulfate + H2O <=> Adenylyl sulfate + Orthophosphate (R00508, EC 3.1.3.7). Catalysed by bifunctional oligoribonuclease and PAP phosphatase NrnA: MAG4440, MAG4450.
sn-Glycerol 3-phosphate <=> Glycerone phosphate. sn-Glycerol 3-phosphate + NAD+ <=> Glycerone phosphate + NADH + H+ (R00842, EC 1.1.1.94). Catalysed by glycerol-3-phosphate dehydrogenase (NAD(P)+): gpsA (MAG0500).
sn-Glycerol 3-phosphate <=> Glycerone phosphate. sn-Glycerol 3-phosphate + NADP+ <=> Glycerone phosphate + NADPH + H+ (R00844, EC 1.1.1.94). Catalysed by glycerol-3-phosphate dehydrogenase (NAD(P)+): gpsA.
sn-Glycerol 3-phosphate <=> Glycerol. ATP + Glycerol <=> ADP + sn-Glycerol 3-phosphate (R00847, EC 2.7.1.30). Catalysed by glycerol kinase: glpK (MAG4470).
sn-Glycerol 3-phosphate <=> 1-Acyl-sn-glycerol 3-phosphate. Acyl phosphate + sn-Glycerol 3-phosphate <=> 1-Acyl-sn-glycerol 3-phosphate + Orthophosphate (R12241, EC 2.3.1.275). Catalysed by acyl phosphate:glycerol-3-phosphate acyltransferase: MAG3620.
CDP-diacylglycerol <=> Phosphatidylglycerophosphate. CDP-diacylglycerol + sn-Glycerol 3-phosphate <=> CMP + Phosphatidylglycerophosphate (R01801, EC 2.7.8.5). Catalysed by CDP-diacylglycerol---glycerol-3-phosphate 3-phosphatidyltransferase: pgsA (MAG6930).
D-Glucose 6-phosphate <=> D-Fructose 6-phosphate (R00771, EC 5.3.1.9). Catalysed by glucose-6-phosphate isomerase: pgiB.
Cys-Gly <=> Glycine + L-Cysteine. Cys-Gly + H2O <=> L-Cysteine + Glycine (R00899, EC 3.4.11.1). Catalysed by leucyl aminopeptidase: MAG5890, pepA (MAG7020).
R-S-Cysteinylglycine <=> S-Substituted L-cysteine. R-S-Cysteinylglycine + H2O <=> S-Substituted L-cysteine + Glycine (R04951, EC 3.4.11.1). Catalysed by leucyl aminopeptidase: MAG5890, pepA.
Peptide <=> L-Proline. Peptide + H2O <=> L-Proline + Peptide (R00135, EC 3.4.11.5). Catalysed by proline iminopeptidase: pip (MAG0710).
L-Asparagine <=> L-Aspartate. ATP + L-Aspartate + Ammonia <=> AMP + Diphosphate + L-Asparagine (R00483, EC 6.3.1.1). Catalysed by aspartate--ammonia ligase: asnA (MAG0640).
Ethanol <=> Acetaldehyde. Ethanol + NAD+ <=> Acetaldehyde + NADH + H+ (R00754, EC 1.1.1.1). Catalysed by alcohol dehydrogenase, propanol-preferring: adhT.
Nicotinamide-beta-riboside <=> Nicotinamide. Nicotinamide-beta-riboside + Orthophosphate <=> Nicotinamide + alpha-D-Ribose 1-phosphate (R02294, EC 2.4.2.1). Catalysed by purine-nucleoside phosphorylase: deoD.
Nicotinamide D-ribonucleotide <=> NAD+. ATP + Nicotinamide D-ribonucleotide <=> Diphosphate + NAD+ (R00137, EC 2.7.7.18). Catalysed by nicotinate-nucleotide adenylyltransferase: nadD.
Deoxycytidine <=> Deoxyuridine. Deoxycytidine + H2O <=> Deoxyuridine + Ammonia (R02485, EC 3.5.4.5). Catalysed by cytidine deaminase: cdd.
Deoxyuridine <=> dUMP. ATP + Deoxyuridine <=> ADP + dUMP (R02099, EC 2.7.1.21). Catalysed by thymidine kinase: tdk.
Deoxyuridine <=> Uracil. Deoxyuridine + Orthophosphate <=> Uracil + 2-Deoxy-D-ribose 1-phosphate (R02484, EC 2.4.2.2, 2.4.2.1). Catalysed by pyrimidine-nucleoside phosphorylase: deoA; purine-nucleoside phosphorylase: deoD.
beta-D-Fructose 6-phosphate <=> alpha-D-Glucose 6-phosphate. alpha-D-Glucose 6-phosphate <=> beta-D-Fructose 6-phosphate (R02740, EC 5.3.1.9). Catalysed by glucose-6-phosphate isomerase: pgiB.
2-Deoxy-D-ribose 1-phosphate <=> 2-Deoxy-D-ribose 5-phosphate (R02749, EC 5.4.2.7). Catalysed by phosphopentomutase: deoB.
2-Deoxy-D-ribose 5-phosphate <=> D-Glyceraldehyde 3-phosphate. 2-Deoxy-D-ribose 5-phosphate <=> D-Glyceraldehyde 3-phosphate + Acetaldehyde (R01066, EC 4.1.2.4). Catalysed by deoxyribose-phosphate aldolase: deoC (MAG5130).
3-Mercaptolactate <=> Mercaptopyruvate. 3-Mercaptolactate + NAD+ <=> Mercaptopyruvate + NADH + H+ (R03104, EC 1.1.1.27). Catalysed by L-lactate dehydrogenase: ldh.
2',3'-Cyclic AMP <=> 3'-AMP. 2',3'-Cyclic AMP + H2O <=> 3'-AMP (R03537, EC 3.1.4.16). Catalysed by 2',3'-cyclic-nucleotide 2'-phosphodiesterase: MAG5510.
2',3'-Cyclic UMP <=> 3'-UMP. 2',3'-Cyclic UMP + H2O <=> 3'-UMP (R03538, EC 3.1.4.16). Catalysed by 2',3'-cyclic-nucleotide 2'-phosphodiesterase: MAG5510.
D-Allose 6-phosphate <=> D-Allulose 6-phosphate (R09030, EC 5.3.1.6). Catalysed by ribose 5-phosphate isomerase B: MAG1110.
L-Selenocysteine <=> L-Alanine + Hydrogen selenide. L-Selenocysteine + Reduced acceptor <=> Hydrogen selenide + L-Alanine + Acceptor (R03599, EC 4.4.1.16). Catalysed by cysteine desulfurase / selenocysteine lyase: nifS (MAG0720).
Glutaminyl-tRNA <=> L-Glutamyl-tRNA(Gln). Glutaminyl-tRNA + L-Glutamate + Orthophosphate + ADP <=> L-Glutamyl-tRNA(Gln) + L-Glutamine + ATP + H2O (R03905, EC 6.3.5.7). Catalysed by aspartyl-tRNA(Asn)/glutamyl-tRNA(Gln) amidotransferase subunit A: gatA (MAG7170); aspartyl-tRNA(Asn)/glutamyl-tRNA(Gln) amidotransferase subunit B: gatB (MAG7160); aspartyl-tRNA(Asn)/glutamyl-tRNA(Gln) amidotransferase subunit C: MAG7180.
L-Glutamyl-tRNA(Gln) <=> L-Glutamate. ATP + L-Glutamate + tRNA(Gln) <=> AMP + Diphosphate + L-Glutamyl-tRNA(Gln) (R03651, EC 6.1.1.24). Catalysed by nondiscriminating glutamyl-tRNA synthetase: gltX.
2',3'-Cyclic CMP <=> 3'-CMP. 2',3'-Cyclic CMP + H2O <=> 3'-CMP (R03929, EC 3.1.4.16). Catalysed by 2',3'-cyclic-nucleotide 2'-phosphodiesterase: MAG5510.
L-Selenomethionine <=> Selenomethionyl-tRNA(Met). ATP + L-Selenomethionine + tRNA(Met) <=> AMP + Diphosphate + Selenomethionyl-tRNA(Met) (R04773, EC 6.1.1.10). Catalysed by methionyl-tRNA synthetase: metS (MAG2060).
2',3'-Cyclic GMP <=> Guanosine 3'-phosphate. 2',3'-Cyclic GMP + H2O <=> Guanosine 3'-phosphate (R05135, EC 3.1.4.16). Catalysed by 2',3'-cyclic-nucleotide 2'-phosphodiesterase: MAG5510.
trans-3-Chloroallyl aldehyde <=> trans-3-Chloro-2-propene-1-ol. trans-3-Chloro-2-propene-1-ol + NAD+ <=> trans-3-Chloroallyl aldehyde + NADH + H+ (R05233, EC 1.1.1.1). Catalysed by alcohol dehydrogenase, propanol-preferring: adhT.
cis-3-Chloroallyl aldehyde <=> cis-3-Chloro-2-propene-1-ol. cis-3-Chloro-2-propene-1-ol + NAD+ <=> cis-3-Chloroallyl aldehyde + NADH + H+ (R05234, EC 1.1.1.1). Catalysed by alcohol dehydrogenase, propanol-preferring: adhT.
(R)-Lipoate <=> Lipoyl-AMP. ATP + (R)-Lipoate <=> Diphosphate + Lipoyl-AMP (R07770, EC 6.3.1.20). Catalysed by lipoate---protein ligase: lplA.
Propan-2-ol <=> Acetone. Propan-2-ol + NAD+ <=> Acetone + NADH + H+ (R10703, EC 1.1.1.-). Catalysed by alcohol dehydrogenase: MAG2740.
(R)-Lipoate <=> Enzyme N6-(lipoyl)lysine. ATP + (R)-Lipoate + [Lipoyl-carrier protein]-L-lysine <=> Protein N6-(lipoyl)lysine + AMP + Diphosphate (R11143, EC 6.3.1.20). Catalysed by lipoate---protein ligase: lplA.
Acyl-[acyl-carrier protein] <=> Acyl phosphate. Acyl-[acyl-carrier protein] + Orthophosphate <=> Acyl phosphate + Acyl-carrier protein (R12240, EC 2.3.1.274). Catalysed by phosphate acyltransferase: plsX (MAG4400).
(R)-Lipoate <=> Lipoylprotein. ATP + (R)-Lipoate + Glycine cleavage system H <=> Lipoylprotein + AMP + Diphosphate (R12433, EC 6.3.1.20). Catalysed by lipoate---protein ligase: lplA.
Dihydrolipoate <=> Dihydrolipoyl-AMP. ATP + Dihydrolipoate <=> Dihydrolipoyl-AMP + Diphosphate (R12434). Catalysed by lipoate---protein ligase: lplA.

Other genes on the map:
atpB (MAG3500): ATP synthase [K02108]
atpF (MAG3520): ATP synthase [K02109]
atpE (MAG3510): ATP synthase [K02110]
atpA (MAG2930): ATP synthase alpha chain [K02111; EC 7.1.2.2, 7.2.2.1]
atpA (MAG3540): ATP synthase alpha chain [K02111; EC 7.1.2.2, 7.2.2.1]
atpD (MAG2940): ATP synthase beta chain [K02112; EC 7.1.2.2, 7.2.2.1]
atpD (MAG3560): ATP synthase beta chain [K02112; EC 7.1.2.2, 7.2.2.1]
atpH (MAG3530): ATP synthase delta subunit [K02113]
atpC (MAG3570): ATP synthase epsilon chain [K02114]
atpG (MAG3550): ATP synthase gamma chain [K02115]

Modules complete in this genome:
Glycolysis, core module involving three-carbon compounds (M00002)
PRPP biosynthesis, ribose-5P => PRPP (M00005)
F-type ATPase, prokaryotes and chloroplasts (M00157)
Phosphate acetyltransferase-acetate kinase pathway, acetyl-CoA => acetate (M00579)
Pyruvate oxidation, pyruvate => acetyl-CoA (M00307)
